agita_genomic (mishakula-group/Dechloromonas_agitata_GSM): purine deoxyribonucleosides degradation II
Organism: an organism or community that the file does not name
13 reactions and 2 genes.

- Phosphate-c0 + Adenosine-c0 <-> Adenine-c0 + Ribose 1-phosphate-c0 in the cytosol. Adenosine:phosphate alpha-D-ribosyltransferase (EC 2.4.2.1), encoded by NZ_KI912532_1_2317037_2317753.
- Phosphate-c0 + Deoxyadenosine-c0 <-> Adenine-c0 + deoxyribose-1-phosphate-c0 in the cytosol. Deoxyadenosine:orthophosphate ribosyltransferase (EC 2.4.2.1), encoded by NZ_KI912532_1_2317037_2317753.
- Phosphate-c0 + Deoxyguanosine-c0 <-> Guanine-c0 + deoxyribose-1-phosphate-c0 in the cytosol. Deoxyguanosine:orthophosphate ribosyltransferase (EC 2.4.2.1), encoded by NZ_KI912532_1_2083391_2083699 or NZ_KI912532_1_2317037_2317753.
- Phosphate-c0 + Deoxyuridine-c0 <-> Uracil-c0 + deoxyribose-1-phosphate-c0 in the cytosol. deoxyuridine:orthophosphate 2-deoxy-D-ribosyltransferase (EC 2.4.2.1), encoded by NZ_KI912532_1_2083391_2083699 or NZ_KI912532_1_2317037_2317753.
- Phosphate-c0 + Deoxyinosine-c0 <-> HYXN-c0 + deoxyribose-1-phosphate-c0 in the cytosol. Deoxyinosine:orthophosphate ribosyltransferase (EC 2.4.2.1), encoded by NZ_KI912532_1_2083391_2083699 or NZ_KI912532_1_2317037_2317753.
- Phosphate-c0 + Inosine-c0 <-> Ribose 1-phosphate-c0 + HYXN-c0 in the cytosol. inosine:phosphate alpha-D-ribosyltransferase (EC 2.4.2.1), encoded by NZ_KI912532_1_2317037_2317753.
- Phosphate-c0 + Guanosine-c0 <-> Ribose 1-phosphate-c0 + Guanine-c0 in the cytosol. guanosine:phosphate alpha-D-ribosyltransferase (EC 2.4.2.1), encoded by NZ_KI912532_1_2317037_2317753.
- Phosphate-c0 + Nebularine-c0 <-> Ribose 1-phosphate-c0 + Purine-c0 in the cytosol. purine-nucleoside:phosphate ribosyltransferase (EC 2.4.2.1), encoded by NZ_KI912532_1_2317037_2317753.
- Phosphate-c0 + N-Ribosylnicotinamide-c0 -> H+-c0 + Ribose 1-phosphate-c0 + Nicotinamide-c0 in the cytosol. N-Ribosylnicotinamide:orthophosphate ribosyltransferase (EC 2.4.2.1), encoded by NZ_KI912532_1_2317037_2317753.
- H2O-c0 + H+-c0 + Adenosine-c0 -> NH3-c0 + Inosine-c0 in the cytosol. Adenosine aminohydrolase (EC 3.5.4.4), encoded by NZ_KI912532_1_2317037_2317753.
- H2O-c0 + H+-c0 + Deoxyadenosine-c0 -> NH3-c0 + Deoxyinosine-c0 in the cytosol. Deoxyadenosine aminohydrolase (EC 3.5.4.4), encoded by NZ_KI912532_1_2317037_2317753.
- Phosphate-c0 + Nicotinate D-ribonucleoside-c0 -> H+-c0 + Ribose 1-phosphate-c0 + Niacin-c0 in the cytosol. Nicotinate D-ribonucleoside:orthophosphate ribosyltransferase (EC 2.4.2.1), encoded by NZ_KI912532_1_2317037_2317753.
- Phosphate-c0 + Xanthosine-c0 -> Ribose 1-phosphate-c0 + XAN-c0 in the cytosol. Xanthosine:orthophosphate ribosyltransferase (EC 2.4.2.1), encoded by NZ_KI912532_1_2317037_2317753.